Phospholipid Biosynthesis CL(10:0/16:1(9Z)/20:1(11Z)/22:1(9Z)) (PW757148)

Organism: Escherichia coli
Category: Metabolic

Summary:
Phospholipids are membrane components in E. coli. The major phospholipids of E. coli are phosphatidylethanolamine, phosphatidylglycerol and cardiolipin. All phospholipids contain sn-glycerol-3-phosphate esterified with fatty acids at the sn-1 and sn-2 positions. The reaction starts from a glycerone phosphate (dihydroxyacetone phosphate) produced in glycolysis. The glycerone phosphate is transformed to a sn-glycerol 3-phosphate (glycerol 3 phosphate) by NADPH driven glycerol-3-phosphate dehydrogenase. Sn-glycerol 3-phosphate is transformed to a 1-acyl-sn-glycerol 3-phosphate(1-oleyl-2-lyso-phosphatidate , 1-palmitoylglycerol 3-phosphate , 1-stearoyl-sn-glycerol 3-phosphate). This can be achieve by a sn-glycerol-3-phosphate 1-0-acyltransferase that interacts either with a long-chain acyl-CoA or with an acyl-[acp]. The 1-acyl-sn-glycerol 3-phosphate is transformed into a 1,2-diacyl-sn-glycerol 3-phosphate through a 1-acylglycerol-3-phosphate O-acyltransferase. This compound is then converted into a CPD-diacylglycerol through a CTP (phosphatidate cytididyltransferase. CPD-diacylglycerol can be transformed either to a L-1-phosphatidylserine or a L-1-phosphatidylglycerol-phosphate through a phosphatidylserine synthase or a phosphatidylglycerophosphate synthase respectively. The L-1-phosphatidylserine transforms into L-1-phosphatidylethanolamine through a phosphatidylserine decarboxylase, o the other hand L-1-phosphatidylglycerol-phosphate gets transformed into a L-1-phosphatidyl-glycerol through a phosphatidylglycerophosphatase. These 2 products combines produce a cardiolipin and a ethanolamine. The L-1 phosphatidyl-glycerol can also interact with cardiolipin synthase resulting in a glycerol and a cardiolipin.

References:
PMID 26443744